One subsystem of 1965277.0 (lanl/friendlyNets), a genome-scale metabolic model of Zoogloea sp. LCSB751: 3 reactions and 4 genes.
The model file names no subsystems; reactions are grouped by the subsystem or pathway that their identifiers have in BiGG, VMH, KEGG or MetaCyc, so a group may be only a fragment of its pathway.

reaction | equation | compartment | EC | gene rule | PMID
(R)-3-Hydroxybutanoate:NAD+ oxidoreductase | NAD + (R)-3-Hydroxybutanoate ⇌ NADH + H+ + Acetoacetate | cytosol | 1.1.1.30 | WP_079435291.1 | -
succinyl-CoA:acetoacetate CoA-transferase | Succinyl-CoA + Acetoacetate ⇌ Succinate + Acetoacetyl-CoA | cytosol | 2.8.3.5 | WP_254050993.1 or WP_079436248.1 | -
(S)-3-hydroxy-3-methylglutaryl-CoA acetoacetate-lyase (acetyl-CoA-forming) | HMG-CoA ⇌ Acetyl-CoA + Acetoacetate | cytosol | 4.1.3.4 | WP_079437019.1 | -

Genes: WP_254050993.1, WP_079436248.1, WP_079435291.1, WP_079437019.1

Subsystem: Synthesis and degradation of ketone bodies